Glyoxylate and dicarboxylate metabolism in an organism or community that the file does not name
Subsystem of 1496.2746.PATRIC.KEGGprot.bhi (csbl/cdifficile_diet_interactions), a genome-scale metabolic model of an organism or community that the file does not name. It holds 9 reactions and 18 genes.
The model file names no subsystems; reactions are grouped by the subsystem or pathway that their identifiers have in BiGG, VMH, KEGG or MetaCyc, so a group may be only a fragment of its pathway.
Gene identifiers with a prefix, such as bbar:RHAL1_03023, appear to be sequence matches in KEGG and can belong to other species.

1. Oxalate Decarboxylase (rxn34248_c), EC 4.1.1.2
   Oxalate + H+ -> Formate + CO2  (cytosol)
   Genes: bbar:RHAL1_03023

2. Nad+ Oxidoreductase (rxn33328_c), EC 1.17.1.9, 1.2.1.2
   NAD + Formate -> NADH + CO2  (cytosol)
   Genes: laqu:R2C4_16760 or chv:CHELV3228_0140 or colw:A3Q33_18170 or tos:Theos_1375 or soh:D1869_01445

3. Aminomethyltransferase (rxn19763_c), EC 1.4.4.2, 1.8.1.4, 2.1.2.10
   Glycine + NAD + Tetrahydrofolate <-> 5-10-Methylenetetrahydrofolate + NADH + CO2 + NH3  (cytosol)
   Genes: cdc:CD196_0669 or cdc:CD196_1580 or cdc:CD196_1581 or cdf:CD630_07290 or cdc:CD196_0040

4. CAT (rxn31381_c), EC 1.11.1.21, 1.11.1.6
   2 H2O2 -> 2 H2O + O2  (cytosol)
   Genes: rsa:RSal33209_0845

5. 2-Keto-4-Hydroxyglutaric Aldolase (rxn18964_c), EC 4.1.3.16, 4.1.3.42
   4-Hydroxy-2-oxoglutarate <-> Pyruvate + Glyoxalate  (cytosol)
   Genes: cdc:CD196_3441

6. Phosphoglycolate Phosphatase, Glyoxysomal (rxn35247_c), EC 3.1.3.18
   2-Phosphoglycolate + H2O -> Phosphate + Glycolate  (cytosol)
   Genes: cdc:CD196_3397 or cdc:CD196_2412

7. (S)-2-Hydroxy-Acid Oxidase (rxn34231_c), EC 1.1.3.15
   O2 + Glycolate -> H2O2 + Glyoxalate  (cytosol)
   Genes: cdf:CD630_11730 or bts:Btus_1991

8. (R)-Glycerate:NADP+ oxidoreductase (rxn01281_c), EC 1.1.1.60
   NADP + Glycerate <-> NADPH + H+ + Tartronate semialdehyde  (cytosol)
   Genes: cdc:CD196_2655

9. 2-Hydroxy-3-Oxopropionate Reductase (rxn34233_c), EC 1.1.1.60
   NAD + Glycerate <-> NADH + H+ + Tartronate semialdehyde  (cytosol)
   Genes: cdc:CD196_2655

Genes: bbar:RHAL1_03023, cdc:CD196_0669, cdc:CD196_1580, cdc:CD196_1581, cdf:CD630_07290, cdc:CD196_0040, rsa:RSal33209_0845, laqu:R2C4_16760, chv:CHELV3228_0140, colw:A3Q33_18170, tos:Theos_1375, soh:D1869_01445, cdc:CD196_3441, cdc:CD196_3397, cdc:CD196_2412, cdf:CD630_11730, bts:Btus_1991, cdc:CD196_2655